Tyrosine, Tryptophan, and Phenylalanine Metabolism in Pseudomonas aeruginosa PAO1
Subsystem of pair9_20-370GAP (csiro/PLUM), a genome-scale metabolic model of Pseudomonas aeruginosa PAO1. It holds 12 reactions and 18 genes.
The model file names no subsystems; reactions are grouped by the subsystem or pathway that their identifiers have in BiGG, VMH, KEGG or MetaCyc, so a group may be only a fragment of its pathway.

- Anthranilate + 5-Phospho-alpha-D-ribose 1-diphosphate => Diphosphate + N-(5-Phospho-D-ribosyl)anthranilate in the cytosol. anthranilate phosphoribosyltransferase (EC 2.4.2.18), encoded by trpD [PA0650].
- 2-Dehydro-3-deoxy-D-arabino-heptonate 7-phosphate => 3-Dehydroquinate + Phosphate in the cytosol. 3-dehydroquinate synthase (EC 4.2.3.4), encoded by aroB [PA5038].
- 1-(2-Carboxyphenylamino)-1-deoxy-D-ribulose 5-phosphate + H+ => C'-(3-Indolyl)-glycerol 3-phosphate + CO2 + H2O in the cytosol. indole-3-glycerol-phosphate synthase (EC 4.1.1.48), encoded by trpC [PA0651].
- C'-(3-Indolyl)-glycerol 3-phosphate + L-Serine => Glyceraldehyde 3-phosphate + H2O + L-Tryptophan in the cytosol. tryptophan synthase (indoleglycerol phosphate) (EC 4.2.1.20), encoded by trpA [PA0035] and trpB [PA0036].
- 2-Oxoglutarate + L-Phenylalanine <=> L-Glutamate + Phenylpyruvate in the cytosol. phenylalanine transaminase (EC 2.6.1.1, 2.6.1.5, 2.6.1.57), encoded by phhC [PA0870] or PA3139.
- 2-Oxoglutarate + L-Tyrosine <=> 3-(4-Hydroxyphenyl)pyruvate + L-Glutamate in the cytosol. tyrosine transaminase (EC 2.6.1.1, 2.6.1.5, 2.6.1.57), encoded by PA4722 or PA3798 or PA4132 or PA2032 or PA2828 or PA2897 or PA3659.
- ATP + Shikimate => ADP + H+ + Shikimate 5-phosphate in the cytosol. shikimate kinase (EC 2.7.1.71), encoded by aroK [PA5039].
- Phosphoenolpyruvate + Shikimate 5-phosphate <=> 5-O-(1-Carboxyvinyl)-3-phosphoshikimate + Phosphate in the cytosol. 3-phosphoshikimate 1-carboxyvinyltransferase (EC 2.5.1.19), encoded by PA3164.
- 5-O-(1-Carboxyvinyl)-3-phosphoshikimate => Chorismate + Phosphate in the cytosol. chorismate synthase (EC 4.2.3.5), encoded by aroC [PA1681].
- Chorismate => Prephenate in the cytosol. chorismate mutase (EC 5.4.99.5), encoded by pheA [PA3166].
- NAD+ + Prephenate => 3-(4-Hydroxyphenyl)pyruvate + CO2 + NADH in the cytosol. prephenate dehydrogenase (EC 1.3.1.12), encoded by PA3164.
- H+ + Prephenate => CO2 + H2O + Phenylpyruvate in the cytosol. prephenate dehydratase (EC 4.2.1.51, 4.2.1.91), encoded by pheA [PA3166].

Genes: trpD, pheA, aroC, aroB, trpC, phhC, PA3139, PA3164, aroK, trpA, trpB, PA4722, PA3798, PA4132, PA2032, PA2828, PA2897, PA3659